Fatty acid oxidation in Streptococcus anginosus 1 2 62CV
Subsystem of AGORA2 Streptococcus anginosus 1 2 62CV, a genome-scale metabolic model of Streptococcus anginosus 1 2 62CV, version 2.01. It holds 8 reactions and 4 genes.

1. acetyl-CoA C-acyltransferase (butanoyl-CoA) (r), EC 2.3.1.16
   Acetyl-CoA + Butanoyl-CoA ⇌ 3-Oxohexanoyl-CoA + CoA  (cytosol)
   Genes: 742820.3.peg.452 or 742820.3.peg.452

2. acetyl-CoA C-acyltransferase (hexanoyl-CoA) (r), EC 2.3.1.16
   Acetyl-CoA + Hexanoyl-CoA (n-C6:0CoA) ⇌ 3-Oxooctanoyl-CoA + CoA  (cytosol)
   Genes: 742820.3.peg.452

3. acetyl-CoA C-acyltransferase (octanoyl-CoA) (r), EC 2.3.1.16
   Acetyl-CoA + Octanoyl-CoA (n-C8:0CoA) ⇌ 3-Oxodecanoyl-CoA + CoA  (cytosol)
   Genes: 742820.3.peg.452

4. acetyl-CoA C-acyltransferase (decanoyl-CoA) (r), EC 2.3.1.16
   Acetyl-CoA + Decanoyl-CoA (n-C10:0CoA) ⇌ 3-Oxododecanoyl-CoA + CoA  (cytosol)
   Genes: 742820.3.peg.452

5. acetyl-CoA C-acyltransferase (dodecanoyl-CoA) (r), EC 2.3.1.16
   Acetyl-CoA + Dodecanoyl-CoA (n-C12:0CoA) ⇌ 3-Oxotetradecanoyl-CoA + CoA  (cytosol)
   Genes: 742820.3.peg.452

6. acetyl-CoA C-acyltransferase (tetradecanoyl-CoA) (r), EC 2.3.1.16
   Acetyl-CoA + Tetradecanoyl-CoA (n-C14:0CoA) ⇌ 3-oxopalmitoyl-CoA(4-) + CoA  (cytosol)
   Genes: 742820.3.peg.452

7. Acetyl Coenzyme A Acp Transacylase, EC 2.3.1.38
   acyl carrier protein + Acetyl-CoA ⇌ Acetyl-ACP + CoA  (cytosol)
   Genes: 742820.3.peg.1141 and 742820.3.peg.1146

8. Malonyl Coenzyme A-Acp Transacylase, EC 2.3.1.85
   acyl carrier protein + Malonyl-CoA ⇌ CoA + Malonyl-[acyl-carrier protein]  (cytosol)
   Genes: 742820.3.peg.1143